glycolysis I (from glucose 6-phosphate) in an organism or community that the file does not name
Subsystem of SRR22360842_bin.8 (ParkinsonLab/Chicken_microbiome), a genome-scale metabolic model of an organism or community that the file does not name. It holds 9 reactions and 4 genes.

reaction | equation | compartment | EC | gene rule | PMID
rxn00459_c0: 2-phospho-D-glycerate hydro-lyase (phosphoenolpyruvate-forming) | 2-Phospho-D-glycerate <-> H2O + Phosphoenolpyruvate | cytosol | 4.2.1.11 | k141_12478_2491_1178 | -
rxn00786_c0: D-fructose-1,6-bisphosphate D-glyceraldehyde-3-phosphate-lyase (glycerone-phosphate-forming) | D-fructose-1,6-bisphosphate <-> Glycerone-phosphate + Glyceraldehyde3-phosphate | cytosol | 4.1.2.13, 4.1.2.7 | k141_60213_1946_1089 | -
rxn00747_c0: D-glyceraldehyde-3-phosphate aldose-ketose-isomerase | Glyceraldehyde3-phosphate <-> Glycerone-phosphate | cytosol | 5.3.1.1 | k141_50701_1625_894 | -
rxn01334_c0: Sedoheptulose 1,7-bisphosphate D-glyceraldehyde-3-phosphate-lyase | Sedoheptulose 1,7-bisphosphate <-> Glycerone-phosphate + D-Erythrose4-phosphate | cytosol | 4.1.2.13, 4.1.2.7 | k141_60213_1946_1089 | -
rxn01870_c0: D-Fructose 1-phosphate D-glyceraldehyde-3-phosphate-lyase | D-fructose-1-phosphate <-> Glycerone-phosphate + D-Glyceraldehyde | cytosol | 4.1.2.13, 4.1.2.7 | k141_60213_1946_1089 | -
rxn15116_c0: beta-D-fructose-1,6-bisphosphate D-glyceraldehyde-3-phosphate-lyase (glycerone-phosphate-forming) | 1,6-di-O-phosphonato-beta-D-fructofuranose <-> Glycerone-phosphate + Glyceraldehyde3-phosphate | cytosol | 4.1.2.13, 4.1.2.7 | k141_60213_1946_1089 | -
rxn01106_c0: 2-Phospho-D-glycerate 2,3-phosphomutase | 2-Phospho-D-glycerate <-> 3-Phosphoglycerate | cytosol | 5.4.2.12 | k141_99269_1072_2601 | -
rxn02314_c0: ATP:D-tagatose-6-phosphate 1-phosphotransferase | ATP + D-Tagatose 6-phosphate -> H+ + ADP + D-Tagatose 1,6-biphosphate | cytosol | 2.7.1.56 | - | -
rxn02936_c0: 3-Phospho-D-erythronate hydro-lyase | 3-Phospho-D-erythronate <-> H2O + Phosphoenol-4-deoxy-3-tetrulosonate | cytosol | 4.2.1.11 | k141_12478_2491_1178 | -

Genes: k141_12478_2491_1178, k141_50701_1625_894, k141_60213_1946_1089, k141_99269_1072_2601